# Teichoic acid biosynthesis - Lactiplantibacillus plantarum B21
KEGG pathway lpb00552
Organism: Lactiplantibacillus plantarum B21 (Prokaryotes > Bacteria > Bacilli > Lactiplantibacillus)
Derived from the reference map by orthology, which does not show that the pathway is active here.
Class: Metabolism > Glycan biosynthesis and metabolism

[Reactions]
* CDP-choline + (FucNAc4N)1 (GalNAc)2 (Glc)1 (Rib-ol)1 (P)1 (PP-Und)1 => (Cho)1 (FucNAc4N)1 (GalNAc)2 (Glc)1 (Rib-ol)1 (P)2 (PP-Und)1. CDP-choline + G13199 <=> CMP + G13200 (R12821, EC 2.7.8.-). Catalysed by lipopolysaccharide cholinephosphotransferase: SH83_03430.
* di-trans,poly-cis-Undecaprenyl diphosphate => di-trans,poly-cis-Undecaprenyl phosphate. di-trans,poly-cis-Undecaprenyl diphosphate + H2O <=> di-trans,poly-cis-Undecaprenyl phosphate + Orthophosphate (R05627, EC 3.6.1.27). Catalysed by undecaprenyl-diphosphatase: SH83_14080.
* D-Alanine + (DAG)1 (Glc)2 (GlcNAc)1 (Gro)2 (*)1 (P)2 => (Ala)1 (DAG)1 (Glc)2 (GlcNAc)1 (Gro)2 (*)1 (P)2. ATP + D-Alanine + G13185 <=> AMP + Diphosphate + G13186 (R12812, EC 6.1.1.13). Catalysed by D-alanine--poly(phosphoribitol) ligase subunit 1: SH83_08320; membrane protein involved in D-alanine export: SH83_08315; D-alanine transfer protein: SH83_08305; D-alanine--poly(phosphoribitol) ligase subunit 2: SH83_05825, SH83_08310.
* D-Alanine + (DAG)1 (Gal)2 (Glc)1 (Gro)2 (*)1 (P)2 => (Ala)1 (DAG)1 (Gal)2 (Glc)1 (Gro)2 (*)1 (P)2. ATP + D-Alanine + G13192 <=> AMP + Diphosphate + G13193 (R12904, EC 6.1.1.13). Catalysed by D-alanine--poly(phosphoribitol) ligase subunit 1: SH83_08320; membrane protein involved in D-alanine export: SH83_08315; D-alanine transfer protein: SH83_08305; D-alanine--poly(phosphoribitol) ligase subunit 2: SH83_05825, SH83_08310.
* UDP-N-acetyl-D-glucosamine + di-trans,poly-cis-Undecaprenyl phosphate => N-Acetyl-alpha-D-glucosaminyl-diphospho-ditrans,octacis-undecaprenol. UDP-N-acetyl-D-glucosamine + di-trans,poly-cis-Undecaprenyl phosphate <=> N-Acetyl-alpha-D-glucosaminyl-diphospho-ditrans,octacis-undecaprenol + UMP (R12859, EC 2.7.8.33). Catalysed by UDP-GlcNAc:undecaprenyl-phosphate/decaprenyl-phosphate GlcNAc-1-phosphate transferase: SH83_02895.
* N-Acetyl-alpha-D-glucosaminyl-diphospho-ditrans,octacis-undecaprenol + UDP-N-acetyl-D-mannosamine => N-Acetyl-beta-D-mannosaminyl-(1->4)-N-acetyl-alpha-D-glucosaminyl-diphospho-ditrans,octacis-undecaprenol. UDP-N-acetyl-D-mannosamine + N-Acetyl-alpha-D-glucosaminyl-diphospho-ditrans,octacis-undecaprenol <=> N-Acetyl-beta-D-mannosaminyl-(1->4)-N-acetyl-alpha-D-glucosaminyl-diphospho-ditrans,octacis-undecaprenol + UDP (R06129, EC 2.4.1.187). Catalysed by N-acetylglucosaminyldiphosphoundecaprenol N-acetyl-beta-D-mannosaminyltransferase: SH83_02415.
* CDP-glycerol + 4-O-[(2R)-1-Glycerophospho]-N-acetyl-beta-D-mannosaminyl-(1->4)-N-acetyl-alpha-D-glucosaminyl-diphospho-ditrans,octacis-undecaprenol => PolyGroP-WTA. n CDP-glycerol + 4-O-[(2R)-1-Glycerophospho]-N-acetyl-beta-D-mannosaminyl-(1->4)-N-acetyl-alpha-D-glucosaminyl-diphospho-ditrans,octacis-undecaprenol <=> n CMP + PolyGroP-WTA (R12861, EC 2.7.8.12). Catalysed by CDP-glycerol glycerophosphotransferase: SH83_01135, SH83_05025.
* PolyGroP-WTA + UDP-D-glucose => alpha-Glycosylated WTA. n UDP-D-glucose + PolyGroP-WTA <=> n UDP + alpha-Glycosylated WTA (R12862, EC 2.4.1.52). Catalysed by poly(glycerol-phosphate) alpha-glucosyltransferase: SH83_05445, SH83_05480, SH83_05485, SH83_10640, SH83_11975, SH83_11980.
* D-Alanine + alpha-Glycosylated WTA => (Ala)1 (Glc)1 (GlcNAc)1 (Gro)2 (ManNAc)1 (*)1 (P)2 (PP-Und)1. ATP + D-Alanine + alpha-Glycosylated WTA <=> AMP + Diphosphate + G13180 (R12863, EC 6.1.1.13). Catalysed by D-alanine--poly(phosphoribitol) ligase subunit 1: SH83_08320; membrane protein involved in D-alanine export: SH83_08315; D-alanine transfer protein: SH83_08305; D-alanine--poly(phosphoribitol) ligase subunit 2: SH83_05825, SH83_08310.
* CDP-ribitol + Und-PP-GlcNAc-ManNAc-GroP-RboP => PolyRboP-WTA. n CDP-ribitol + Und-PP-GlcNAc-ManNAc-GroP-RboP <=> n CMP + PolyRboP-WTA (R12865, EC 2.7.8.47). Catalysed by CDP-ribitol ribitolphosphotransferase / teichoic acid ribitol-phosphate polymerase: SH83_07570.
* D-Alanine + beta-Glycosylated WTA => (Ala)1 (Glc)1 (GlcNAc)1 (Gro)1 (ManNAc)1 (Rib-ol)2 (*)1 (P)3 (PP-Und)1. ATP + D-Alanine + beta-Glycosylated WTA <=> AMP + Diphosphate + G13171 (R12867, EC 6.1.1.13). Catalysed by D-alanine--poly(phosphoribitol) ligase subunit 1: SH83_08320; membrane protein involved in D-alanine export: SH83_08315; D-alanine transfer protein: SH83_08305; D-alanine--poly(phosphoribitol) ligase subunit 2: SH83_05825, SH83_08310.
* CDP-glycerol + 4-O-[(2R)-1-Glycerophospho]-N-acetyl-beta-D-mannosaminyl-(1->4)-N-acetyl-alpha-D-glucosaminyl-diphospho-ditrans,octacis-undecaprenol => (GlcNAc)1 (Gro)2 (ManNAc)1 (P)2 (PP-Und)1. CDP-glycerol + 4-O-[(2R)-1-Glycerophospho]-N-acetyl-beta-D-mannosaminyl-(1->4)-N-acetyl-alpha-D-glucosaminyl-diphospho-ditrans,octacis-undecaprenol <=> CMP + G13172 (R12868, EC 2.7.8.45). Catalysed by teichoic acid glycerol-phosphate transferase: SH83_04920.
* (GlcNAc)1 (Gro)2 (ManNAc)1 (P)2 (PP-Und)1 + CDP-ribitol => (GlcNAc)1 (Gro)2 (ManNAc)1 (Rib-ol)1 (*)1 (P)3 (PP-Und)1. n CDP-ribitol + G13172 <=> n CMP + G13173 (R12869, EC 2.7.8.14). Catalysed by CDP-ribitol ribitolphosphotransferase / teichoic acid ribitol-phosphate polymerase: SH83_07570.
* D-Alanine + alpha-O-GlcNAcylated WTA => (Ala)1 (GlcNAc)2 (Gro)2 (ManNAc)1 (Rib-ol)1 (*)1 (P)3 (PP-Und)1. ATP + D-Alanine + alpha-O-GlcNAcylated WTA <=> AMP + Diphosphate + G13175 (R12871, EC 6.1.1.13). Catalysed by D-alanine--poly(phosphoribitol) ligase subunit 1: SH83_08320; membrane protein involved in D-alanine export: SH83_08315; D-alanine transfer protein: SH83_08305; D-alanine--poly(phosphoribitol) ligase subunit 2: SH83_05825, SH83_08310.
* D-Alanine + beta-O-GlcNAcylated WTA => (Ala)1 (GlcNAc)2 (Gro)2 (ManNAc)1 (Rib-ol)1 (*)1 (P)3 (PP-Und)1. ATP + D-Alanine + beta-O-GlcNAcylated WTA <=> AMP + Diphosphate + G13177 (R12873, EC 6.1.1.13). Catalysed by D-alanine--poly(phosphoribitol) ligase subunit 1: SH83_08320; membrane protein involved in D-alanine export: SH83_08315; D-alanine transfer protein: SH83_08305; D-alanine--poly(phosphoribitol) ligase subunit 2: SH83_05825, SH83_08310.
* D-Alanine + (GlcNAc)2 (Gro)2 (ManNAc)1 (Rib-ol)1 (*)1 (P)3 (PP-Und)1 => (Ala)1 (GlcNAc)2 (Gro)2 (ManNAc)1 (Rib-ol)1 (*)1 (P)3 (PP-Und)1. ATP + D-Alanine + G13178 <=> AMP + Diphosphate + G13179 (R12875, EC 6.1.1.13). Catalysed by D-alanine--poly(phosphoribitol) ligase subunit 1: SH83_08320; membrane protein involved in D-alanine export: SH83_08315; D-alanine transfer protein: SH83_08305; D-alanine--poly(phosphoribitol) ligase subunit 2: SH83_05825, SH83_08310.
* Phosphatidylglycerol + Glc2-DAG => GroP-Glc2DAG. Phosphatidylglycerol + Glc2-DAG <=> 1,2-Diacyl-sn-glycerol + GroP-Glc2DAG (R12900, EC 2.7.8.20). Catalysed by lipoteichoic acid synthase: SH83_05325, SH83_10940.
* Phosphatidylglycerol + GroP-Glc2DAG => Polyglycerolphosphate lipoteichoic acid. n Phosphatidylglycerol + GroP-Glc2DAG <=> n 1,2-Diacyl-sn-glycerol + Polyglycerolphosphate lipoteichoic acid (R12901). Catalysed by lipoteichoic acid synthase: SH83_05325, SH83_10940.
* UDP-D-glucose + 1,2-Diacyl-sn-glycerol => alpha-Glc-DAG. UDP-D-glucose + 1,2-Diacyl-sn-glycerol <=> UDP + alpha-Glc-DAG (R12902, EC 2.4.1.337). Catalysed by 1,2-diacylglycerol 3-alpha-glucosyltransferase: SH83_05295.
* UDP-D-galactose + alpha-Glc-DAG => GalGlc-DAG. UDP-D-galactose + alpha-Glc-DAG <=> UDP + GalGlc-DAG (R12903, EC 2.4.1.-). Catalysed by 1,2-diacylglycerol-3-alpha-glucose alpha-1,2-galactosyltransferase: SH83_05300.
* Phosphatidylglycerol + GroP-Gal-Glc-DAG => Polyglycerolphosphate lipoteichoic acid. n Phosphatidylglycerol + GroP-Gal-Glc-DAG <=> n 1,2-Diacyl-sn-glycerol + Polyglycerolphosphate lipoteichoic acid (R12813). Catalysed by lipoteichoic acid synthase: SH83_05325, SH83_10940.

[Other genes on the map]
* SH83_01240: LytR family transcriptional regulator [K01005; EC 2.7.8.-]
* SH83_02590: LytR family transcriptional regulator [K01005; EC 2.7.8.-]
* SH83_04135: LytR family transcriptional regulator [K01005; EC 2.7.8.-]
* SH83_08550: LytR family transcriptional regulator [K01005; EC 2.7.8.-]
